One subsystem of Path2Models BMID000000142750, a genome-scale metabolic model of Mycoplasma pneumoniae (strain ATCC 15531 / NBRC 14401 / NCTC 10119 / FH): 2 reactions and 4 genes.
The model assigns no subsystems; reactions are grouped by the KEGG pathway of their KEGG reaction, so a group may be only a fragment of its pathway. Arrows are two-way because the pipeline did not curate directions.

reaction | equation | compartment | EC | gene rule | PMID
Acetyl-CoA:formate C-acetyltransferase | CoA + pyruvate ⇌ acetyl-CoA(4-) + formate | intracellular | 1.97.1.4, 2.3.1.54 | MPNE_0452 or MPNE_0453 or MPNE_0454 or MPNE_0455 | -
pyruvate:ferredoxin 2-oxidoreductase (CoA-acetylating) | H(+) + CO(2) + reduced ferredoxin + acetyl-CoA(4-) ⇌ CoA + oxidized ferredoxin + pyruvate | intracellular | 1.2.7.-, 1.2.7.1 | MPNE_0452 or MPNE_0453 or MPNE_0454 or MPNE_0455 | -

Genes: MPNE_0452, MPNE_0453, MPNE_0454, MPNE_0455

Subsystem: Butanoate metabolism